ecoli (jotech/gapseq): S-methyl-5'-thioadenosine degradation I
Organism: an organism or community that the file does not name
4 reactions and 1 gene.

reaction | equation | compartment | EC | gene rule | PMID
S-Adenosyl-L-homocysteine homocysteinylribohydrolase | H2O + S-Adenosyl-homocysteine <-> Adenine + S-Ribosylhomocysteine | cytosol | 3.2.2.9 | NP_414701.1 | -
Methylthioadenosine methylthioribohydrolase | H2O + 5-Methylthioadenosine <-> Adenine + 5-Methylthio-D-ribose | cytosol | 3.2.2.9 | NP_414701.1 | -
5'-deoxyadenosine nuclosidase | H2O + 5'-Deoxyadenosine <-> Adenine + 5'-deoxyribose | cytosol | 3.2.2.9 | NP_414701.1 | -
5'-deoxyadenosine nuclosidase | H2O + 5'-Deoxyadenosine <-> Adenine + 5-Deoxy-D-ribose | cytosol | 3.2.2.9 | NP_414701.1 | -